# Cardiolipin Biosynthesis CL(10:0/12:0/a-13:0/a-17:0) (SMP0598522)

Organism: Rattus norvegicus
Category: Metabolite Pathway / Metabolic
Propagated by homology from SMP0176688

## Summary
Cardiolipin (CL) is an important component of the inner mitochondrial membrane where it constitutes about 20% of the total lipid composition. It is essential for the optimal function of numerous enzymes that are involved in mitochondrial energy metabolism (Wikipedia). Cardiolipin biosynthesis occurs mainly in the mitochondria, but there also exists an alternative synthesis route for CDP-diacylglycerol that takes place in the endoplasmic reticulum. This second route may supplement this pathway. All membrane-localized enzymes are coloured dark green in the image. First, dihydroxyacetone phosphate (or glycerone phosphate) from glycolysis is used by the cytosolic enzyme glycerol-3-phosphate dehydrogenase [NAD(+)] to synthesize sn-glycerol 3-phosphate. Second, the mitochondrial outer membrane enzyme glycerol-3-phosphate acyltransferase esterifies an acyl-group to the sn-1 position of sn-glycerol 3-phosphate to form 1-acyl-sn-glycerol 3-phosphate (lysophosphatidic acid or LPA). Third, the enzyme 1-acyl-sn-glycerol-3-phosphate acyltransferase converts LPA into phosphatidic acid (PA or 1,2-diacyl-sn-glycerol 3-phosphate) by esterifying an acyl-group to the sn-2 position of the glycerol backbone. PA is then transferred to the inner mitochondrial membrane to continue cardiolipin synthesis. Fourth, magnesium-dependent phosphatidate cytidylyltransferase catalyzes the conversion of PA into CDP-diacylglycerol. Fifth, CDP-diacylglycerol--glycerol-3-phosphate 3-phosphatidyltransferase synthesizes phosphatidylglycerophosphate (PGP). Sixth, phosphatidylglycerophosphatase and protein-tyrosine phosphatase dephosphorylates PGP to form phosphatidylglycerol (PG). Last, cardiolipin synthase catalyzes the synthesis of cardiolipin by transferring a phosphatidyl group from a second CDP-diacylglycerol to PG. It requires a divalent metal cation cofactor.

## References
PMID 15057822, PMID 22673903, PMID 15489334, PMID 15632090